One subsystem of reduced_model_S4 (LewisLabUCSD/iCHO3K), a genome-scale metabolic model of an organism or community that the file does not name: 22 reactions and 22 genes.

1. beta-N-acetylglucosaminylglycopeptide beta-1,4-galactosyltransferase, Golgi
   2 udpgalactose + core4 g => 2 H+ + 2 udp c9h11n2o12p2 + keratan sulfate ii biosynthesis, precursor 1  (Golgi apparatus)
   Genes: B4galt5 or B4galt1 or B4galt3 or B4galt2 or B4galt4

2. beta-galactoside alpha-2,3-sialyltransferase
   cmp-n-acetylneuraminate + keratan sulfate ii biosynthesis, precursor 1 => H+ + cmp c9h12n3o8p + keratan sulfate ii boisynthesis, precursor 2  (Golgi apparatus)
   Genes: St3gal4 or LOC100754088 or St3gal2 or LOC113830741

3. N-acetyllactosaminide beta-1,3-N-acetylglucosaminyltransferase, Golgi apparatus
   udp-n-acetyl-d-glucosamine + keratan sulfate ii boisynthesis, precursor 2 => H+ + udp c9h11n2o12p2 + keratan sulfate ii biosynthesis, precursor 3  (Golgi apparatus)
   Genes: B3gnt2 or B3gnt4 or B4gat1 or B3gnt7 or B3gntl1 or B3gnt3 or B3gnt8 or B3gnt9

4. beta-N-acetylglucosaminylglycopeptide beta-1,4-galactosyltransferase, Golgi
   udpgalactose + keratan sulfate ii biosynthesis, precursor 3 => H+ + udp c9h11n2o12p2 + keratan sulfate ii biosynthesis, precursor 4  (Golgi apparatus)
   Genes: B4galt5 or B4galt1 or B4galt3 or B4galt2 or B4galt4

5. N-acetyllactosaminide beta-1,3-N-acetylglucosaminyltransferase, Golgi apparatus
   udp-n-acetyl-d-glucosamine + keratan sulfate ii biosynthesis, precursor 4 => H+ + udp c9h11n2o12p2 + keratan sulfate ii biosynthesis, precursor 5  (Golgi apparatus)
   Genes: B3gnt2 or B3gnt4 or B4gat1 or B3gnt7 or B3gntl1 or B3gnt3 or B3gnt8 or B3gnt9

6. galactose/N-acetylglucosamine 6-O-sulfotransferase, Golgi apparatus
   keratan sulfate ii biosynthesis, precursor 5 + 3'-phosphoadenosine 5'-phosphosulfate; (2r,3s,4r,5r)-5-(6-amino-9h-purin-9-yl)-4-hydroxy-2-({[(sulfonatooxy)phosphinato]oxy}methyl)oxolan-3-yl phosphate => H+ + keratan sulfate ii biosynthesis, precursor 6 + adenosine 3',5'-bismonophosphate  (Golgi apparatus)
   Genes: Chst2 or Chst4 or Chst6

7. beta-N-acetylglucosaminylglycopeptide beta-1,4-galactosyltransferase, Golgi
   udpgalactose + keratan sulfate ii biosynthesis, precursor 6 => H+ + udp c9h11n2o12p2 + keratan sulfate ii biosynthesis, precursor 7  (Golgi apparatus)
   Genes: B4galt5 or B4galt1 or B4galt3 or B4galt2 or B4galt4

8. N-acetyllactosaminide beta-1,3-N-acetylglucosaminyltransferase, Golgi apparatus
   udp-n-acetyl-d-glucosamine + keratan sulfate ii biosynthesis, precursor 7 => H+ + udp c9h11n2o12p2 + keratan sulfate ii biosynthesis, precursor 8  (Golgi apparatus)
   Genes: B3gnt2 or B3gnt4 or B4gat1 or B3gnt7 or B3gntl1 or B3gnt3 or B3gnt8 or B3gnt9

9. galactose/N-acetylglucosamine 6-O-sulfotransferase, Golgi apparatus
   keratan sulfate ii biosynthesis, precursor 8 + 3'-phosphoadenosine 5'-phosphosulfate; (2r,3s,4r,5r)-5-(6-amino-9h-purin-9-yl)-4-hydroxy-2-({[(sulfonatooxy)phosphinato]oxy}methyl)oxolan-3-yl phosphate => H+ + keratan sulfate ii biosynthesis, precursor 9 + adenosine 3',5'-bismonophosphate  (Golgi apparatus)
   Genes: Chst2 or Chst4 or Chst6

10. beta-N-acetylglucosaminylglycopeptide beta-1,4-galactosyltransferase, Golgi
   udpgalactose + keratan sulfate ii biosynthesis, precursor 9 => H+ + udp c9h11n2o12p2 + keratan sulfate ii biosynthesis, precursor 10  (Golgi apparatus)
   Genes: B4galt5 or B4galt1 or B4galt3 or B4galt2 or B4galt4

11. galactose/N-acetylglucosamine 6-O-sulfotransferase, Golgi apparatus
   keratan sulfate ii biosynthesis, precursor 10 + 3'-phosphoadenosine 5'-phosphosulfate; (2r,3s,4r,5r)-5-(6-amino-9h-purin-9-yl)-4-hydroxy-2-({[(sulfonatooxy)phosphinato]oxy}methyl)oxolan-3-yl phosphate => H+ + adenosine 3',5'-bismonophosphate + keratan sulfate ii (core 4-linked)  (Golgi apparatus)
   Genes: Chst1 or Chst3

12. beta-galactoside alpha-2,3-sialyltransferase (core 2)
   cmp-n-acetylneuraminate + core2 g => H+ + cmp c9h12n3o8p + keratan sulfate ii biosynthesis, precursor 1  (Golgi apparatus)
   Genes: St3gal4 or LOC100754088 or St3gal2 or LOC113830741

13. beta-N-acetylglucosaminylglycopeptide beta-1,4-galactosyltransferase, Golgi
   udpgalactose + keratan sulfate ii biosynthesis, precursor 1 => H+ + udp c9h11n2o12p2 + keratan sulfate ii biosynthesis, precursor 2  (Golgi apparatus)
   Genes: B4galt5 or B4galt1 or B4galt3 or B4galt2 or B4galt4

14. N-acetyllactosaminide beta-1,3-N-acetylglucosaminyltransferase, Golgi apparatus
   udp-n-acetyl-d-glucosamine + keratan sulfate ii biosynthesis, precursor 2 => H+ + udp c9h11n2o12p2 + keratan sulfate ii biosynthesis, precursor 3  (Golgi apparatus)
   Genes: B3gnt2 or B3gnt4 or B4gat1 or B3gnt7 or B3gntl1 or B3gnt3 or B3gnt8 or B3gnt9

15. beta-N-acetylglucosaminylglycopeptide beta-1,4-galactosyltransferase, Golgi
   udpgalactose + keratan sulfate ii biosynthesis, precursor 3 => H+ + udp c9h11n2o12p2 + keratan sulfate ii biosynthesis, precursor 4  (Golgi apparatus)
   Genes: B4galt5 or B4galt1 or B4galt3 or B4galt2 or B4galt4

16. N-acetyllactosaminide beta-1,3-N-acetylglucosaminyltransferase, Golgi apparatus
   udp-n-acetyl-d-glucosamine + keratan sulfate ii biosynthesis, precursor 4 => H+ + udp c9h11n2o12p2 + keratan sulfate ii biosynthesis, precursor 5  (Golgi apparatus)
   Genes: B3gnt2 or B3gnt4 or B4gat1 or B3gnt7 or B3gntl1 or B3gnt3 or B3gnt8 or B3gnt9

17. galactose/N-acetylglucosamine 6-O-sulfotransferase, Golgi apparatus
   keratan sulfate ii biosynthesis, precursor 5 + 3'-phosphoadenosine 5'-phosphosulfate; (2r,3s,4r,5r)-5-(6-amino-9h-purin-9-yl)-4-hydroxy-2-({[(sulfonatooxy)phosphinato]oxy}methyl)oxolan-3-yl phosphate => H+ + keratan sulfate ii biosynthesis, precursor 6 + adenosine 3',5'-bismonophosphate  (Golgi apparatus)
   Genes: Chst2 or Chst4 or Chst6

18. beta-N-acetylglucosaminylglycopeptide beta-1,4-galactosyltransferase, Golgi
   udpgalactose + keratan sulfate ii biosynthesis, precursor 6 => H+ + udp c9h11n2o12p2 + keratan sulfate ii biosynthesis, precursor 7  (Golgi apparatus)
   Genes: B4galt5 or B4galt1 or B4galt3 or B4galt2 or B4galt4

19. N-acetyllactosaminide beta-1,3-N-acetylglucosaminyltransferase, Golgi apparatus
   udp-n-acetyl-d-glucosamine + keratan sulfate ii biosynthesis, precursor 7 => H+ + udp c9h11n2o12p2 + keratan sulfate ii biosynthesis, precursor 8  (Golgi apparatus)
   Genes: B3gnt2 or B3gnt4 or B4gat1 or B3gnt7 or B3gntl1 or B3gnt3 or B3gnt8 or B3gnt9

20. galactose/N-acetylglucosamine 6-O-sulfotransferase, Golgi apparatus
   keratan sulfate ii biosynthesis, precursor 8 + 3'-phosphoadenosine 5'-phosphosulfate; (2r,3s,4r,5r)-5-(6-amino-9h-purin-9-yl)-4-hydroxy-2-({[(sulfonatooxy)phosphinato]oxy}methyl)oxolan-3-yl phosphate => H+ + keratan sulfate ii biosynthesis, precursor 9 + adenosine 3',5'-bismonophosphate  (Golgi apparatus)
   Genes: Chst2 or Chst4 or Chst6

21. beta-N-acetylglucosaminylglycopeptide beta-1,4-galactosyltransferase, Golgi
   udpgalactose + keratan sulfate ii biosynthesis, precursor 9 => H+ + udp c9h11n2o12p2 + keratan sulfate ii biosynthesis, precursor 10  (Golgi apparatus)
   Genes: B4galt5 or B4galt1 or B4galt3 or B4galt2 or B4galt4

22. galactose/N-acetylglucosamine 6-O-sulfotransferase, Golgi apparatus
   keratan sulfate ii biosynthesis, precursor 10 + 3'-phosphoadenosine 5'-phosphosulfate; (2r,3s,4r,5r)-5-(6-amino-9h-purin-9-yl)-4-hydroxy-2-({[(sulfonatooxy)phosphinato]oxy}methyl)oxolan-3-yl phosphate => H+ + adenosine 3',5'-bismonophosphate + keratan sulfate ii (core 2-linked)  (Golgi apparatus)
   Genes: Chst1 or Chst3

Subsystem: KERATAN SULFATE SYNTHESIS